33031.0 (lanl/friendlyNets): Glycine, serine and threonine metabolism
Organism: Peptoniphilus lacrimalis
14 reactions and 13 genes.
The model file names no subsystems; reactions are grouped by the subsystem or pathway that their identifiers have in BiGG, VMH, KEGG or MetaCyc, so a group may be only a fragment of its pathway.

- ATP + L-Aspartate ⇌ 4-Phospho-L-aspartate + ADP in the cytosol. ATP:L-aspartate 4-phosphotransferase (EC 2.7.2.4), encoded by SUB56709.1.
- NADPH + H+ + 4-Phospho-L-aspartate → NADP + Phosphate + L-Aspartate4-semialdehyde in the cytosol. L-Aspartate-4-semialdehyde:NADP+ oxidoreductase (phosphorylating) (EC 1.2.1.11), encoded by SUB56676.1.
- L-Homoserine + NAD ⇌ L-Aspartate4-semialdehyde + NADH + H+ in the cytosol. L-Homoserine:NAD+ oxidoreductase (EC 1.1.1.3), encoded by SUB56677.1 or SUB57439.1.
- NADP + L-Homoserine ⇌ NADPH + H+ + L-Aspartate4-semialdehyde in the cytosol. L-Homoserine:NADP+ oxidoreductase (EC 1.1.1.3), encoded by SUB56677.1 or SUB57439.1.
- ATP + L-Homoserine → O-Phospho-L-homoserine + ADP + H+ in the cytosol. ATP:L-homoserine O-phosphotransferase (EC 2.7.1.39), encoded by SUB56695.1.
- H2O + O-Phospho-L-homoserine → Phosphate + L-Threonine in the cytosol. O-phospho-L-homoserine phosphate-lyase (adding water;L-threonine-forming) (EC 4.2.3.1, 4.2.99.2), encoded by SUB56694.1 or SUB56693.1.
- L-Threonine ⇌ Glycine + Acetaldehyde in the cytosol. L-threonine acetaldehyde-lyase (glycine-forming) (EC 4.1.2.5), encoded by SUB57442.1.
- 5-10-Methylenetetrahydrofolate + H2O + Glycine ⇌ Tetrahydrofolate + L-Serine in the cytosol. 5,10-Methylenetetrahydrofolate:glycine hydroxymethyltransferase (EC 2.1.2.1), encoded by SUB57137.1.
- L-Serine → NH3 + Pyruvate in the cytosol. L-serine ammonia-lyase (EC 4.2.1.13, 4.3.1.17, 4.3.1.19), encoded by SUB57912.1 and SUB57911.1.
- L-Serine + Homocysteine → (2R)-2-azaniumyl-4-{[(2R)-2-azaniumyl-2-carboxylatoethyl]sulfanyl}butanoate + H2O in the cytosol. L-serine hydro-lyase (adding homocysteine; L-cystathionine-forming) (EC 4.2.1.22), no gene assigned.
- L-Allothreonine ⇌ Glycine + Acetaldehyde in the cytosol. L-Allothreonine acetaldehyde-lyase (EC 4.1.2.48, 4.1.2.49, 4.1.2.5), encoded by SUB57442.1.
- Glycine + H+ + Succinyl-CoA → CoA + CO2 + 5-Aminolevulinate in the cytosol. Succinyl-CoA:glycine C-succinyl-transferase(decarboxylating) (EC 2.3.1.37), no gene assigned.
- phosphoserine + H2O → Phosphate + L-Serine in the cytosol. O-phospho-L-serine phosphohydrolase (EC 3.1.3.3), encoded by SUB57763.1.
- NAD + 3-Phosphoglycerate ⇌ 3-Phosphonooxypyruvate + NADH + H+ in the cytosol. 3-Phospho-D-glycerate:NAD+ 2-oxidoreductase (EC 1.1.1.95), encoded by SUB57772.1.

Genes: SUB57912.1, SUB57911.1, SUB56709.1, SUB57137.1, SUB56677.1, SUB57439.1, SUB56676.1, SUB56695.1, SUB57763.1, SUB56694.1, SUB56693.1, SUB57772.1, SUB57442.1